Pathway: Biosynthesis of secondary metabolites - Komagataeibacter oboediens (part 2 of 2)
KEGG pathway koi01110
Organism: Komagataeibacter oboediens (Prokaryotes > Bacteria > Alphaproteobacteria > Komagataeibacter)
The steps and any description are KEGG's general ones. This genome's genes are matched to them by orthology.

[Further reactions]
* cis-beta-D-Glucosyl-2-hydroxycinnamate <=> cis-2-Hydroxycinnamate. cis-beta-D-Glucosyl-2-hydroxycinnamate + H2O <=> cis-2-Hydroxycinnamate + D-Glucose (R04998, EC 3.2.1.21). Catalysed by beta-glucosidase: LV478_07555, bglX (LV478_08205).
* Acetaldehyde <=> Acetate. Acetaldehyde + NADP+ + H2O <=> Acetate + NADPH + H+ (R00711, EC 1.2.1.-). Catalysed by aldehyde dehydrogenase: LV478_12215.
* Malonyl-CoA <=> Dodecanoyl-[acyl-carrier protein]. Malonyl-CoA + Acetyl-CoA <=> Dodecanoyl-[acyl-carrier protein] (R11671). Catalysed by 3-oxoacyl-[acyl-carrier protein] reductase: LV478_02560, fabG (LV478_10445), LV478_12545, LV478_15695; enoyl-[acyl-carrier protein] reductase I: fabI (LV478_15875); [acyl-carrier-protein] S-malonyltransferase: fabD.
* L-Aspartate <=> Oxaloacetate. L-Aspartate + 2-Oxoglutarate <=> Oxaloacetate + L-Glutamate (R00355, EC 2.6.1.1). Catalysed by aspartate aminotransferase: LV478_09820, LV478_17355, LV478_17360.
* Pyruvate <=> Phosphoenolpyruvate. ATP + Pyruvate <=> ADP + Phosphoenolpyruvate (R00200, EC 2.7.1.40). Catalysed by pyruvate kinase: pyk (LV478_05345).
* Pyruvate <=> Acetyl-CoA. Pyruvate + CoA + NAD+ <=> Acetyl-CoA + CO2 + NADH + H+ (R00209, EC 1.2.1.104). Catalysed by pyruvate dehydrogenase E1 component subunit alpha: pdhA (LV478_15125); pyruvate dehydrogenase E1 component subunit beta: LV478_15130; dihydrolipoyl dehydrogenase: lpdA; pyruvate dehydrogenase E2 component (dihydrolipoyllysine-residue acetyltransferase): LV478_09940, LV478_15135.
* 3,4-Dihydroxy-L-phenylalanine <=> Dopamine. 3,4-Dihydroxy-L-phenylalanine <=> Dopamine + CO2 (R02080, EC 4.1.1.28). Catalysed by aromatic-L-amino-acid/L-tryptophan decarboxylase: LV478_16190.
* L-Tyrosine <=> 3-(4-Hydroxyphenyl)pyruvate. L-Tyrosine + 2-Oxoglutarate <=> 3-(4-Hydroxyphenyl)pyruvate + L-Glutamate (R00734, EC 2.6.1.1, 2.6.1.9). Catalysed by aspartate aminotransferase: LV478_09820, LV478_17355, LV478_17360; histidinol-phosphate aminotransferase: hisC.
* L-Tyrosine <=> Tyramine. L-Tyrosine <=> Tyramine + CO2 (R00736, EC 4.1.1.28). Catalysed by aromatic-L-amino-acid/L-tryptophan decarboxylase: LV478_16190.
* Dimethylallyl diphosphate <=> tRNA containing 6-isopentenyladenosine. Dimethylallyl diphosphate + tRNA adenine <=> Diphosphate + tRNA containing 6-isopentenyladenosine (R01122, EC 2.5.1.75). Catalysed by tRNA dimethylallyltransferase: miaA (LV478_05175).
* Dimethylallyl diphosphate <=> 1-Hydroxy-2-methyl-2-butenyl 4-diphosphate. Dimethylallyl diphosphate + 2 Oxidized ferredoxin + H2O <=> 1-Hydroxy-2-methyl-2-butenyl 4-diphosphate + 2 Reduced ferredoxin + 2 H+ (R08210, EC 1.17.7.4). Catalysed by 4-hydroxy-3-methylbut-2-en-1-yl diphosphate reductase: ispH.
* Menaquinone <=> Menaquinol. Menaquinone + H+ + NADH <=> Menaquinol + NAD+ (R02964, EC 1.6.5.2). Catalysed by NAD(P)H dehydrogenase (quinone): LV478_14210; NAD(P)H dehydrogenase (quinone): wrbA (LV478_12870).
* Phylloquinol <=> Phylloquinone. Phylloquinone + NADH + H+ <=> Phylloquinol + NAD+ (R03816, EC 1.6.5.2). Catalysed by NAD(P)H dehydrogenase (quinone): LV478_14210; NAD(P)H dehydrogenase (quinone): wrbA.
* (S)-2-Acetolactate <=> (R)-Acetoin. (S)-2-Acetolactate <=> (R)-Acetoin + CO2 (R02948, EC 4.1.1.5). Catalysed by acetolactate decarboxylase: budA (LV478_03955).
* Diacetyl <=> (S)-Acetoin. Diacetyl + NADH + H+ <=> (S)-Acetoin + NAD+ (R09078, EC 1.1.1.304). Catalysed by meso-butanediol dehydrogenase / (S,S)-butanediol dehydrogenase / diacetyl reductase: LV478_11515.
* 2-Oxoglutarate <=> Succinyl-CoA. 2-Oxoglutarate + CoA + NAD+ <=> Succinyl-CoA + CO2 + NADH + H+ (R08549, EC 1.2.1.105). Catalysed by 2-oxoglutarate dehydrogenase E1 component: LV478_06355; dihydrolipoyl dehydrogenase: lpdA; 2-oxoglutarate dehydrogenase E2 component (dihydrolipoamide succinyltransferase): odhB (LV478_06360).
* L-Glutamate <=> 2-Oxoglutarate. 2 L-Glutamate + NADP+ <=> L-Glutamine + 2-Oxoglutarate + NADPH + H+ (R00114, EC 1.4.1.13). Catalysed by glutamate synthase (NADPH) large chain: gltB (LV478_08715); glutamate synthase (NADPH) small chain: LV478_08710.
* L-Glutamate <=> L-Glutamyl 5-phosphate. ATP + L-Glutamate <=> ADP + L-Glutamyl 5-phosphate (R00239, EC 2.7.2.11). Catalysed by glutamate 5-kinase: proB (LV478_16570).
* L-Glutamate <=> N-Acetyl-L-glutamate. Acetyl-CoA + L-Glutamate <=> CoA + N-Acetyl-L-glutamate (R00259, EC 2.3.1.1). Catalysed by glutamate N-acetyltransferase / amino-acid N-acetyltransferase: argJ (LV478_03840).
* N-Acetyl-L-glutamate <=> N-Acetyl-L-glutamate 5-phosphate. ATP + N-Acetyl-L-glutamate <=> ADP + N-Acetyl-L-glutamate 5-phosphate (R02649, EC 2.7.2.8). Catalysed by acetylglutamate kinase: argB (LV478_08625).
* Uroporphyrinogen I <=> Coproporphyrinogen I. Uroporphyrinogen I <=> Coproporphyrinogen I + 4 CO2 (R04972, EC 4.1.1.37). Catalysed by uroporphyrinogen decarboxylase: hemE.
* Heme <=> Heme O. Heme + H2O + trans,trans-Farnesyl diphosphate <=> Heme O + Diphosphate (R07411, EC 2.5.1.141). Catalysed by heme o synthase: cyoE (LV478_08765).
* Heme O <=> Heme A. Heme O + H2O + 2 Acceptor <=> Heme A + 2 Reduced acceptor (R07412, EC 1.17.99.9). Catalysed by heme a synthase: LV478_06045.
* 3-Phospho-D-glycerate <=> 3-Phospho-D-glyceroyl phosphate. ATP + 3-Phospho-D-glycerate <=> ADP + 3-Phospho-D-glyceroyl phosphate (R01512, EC 2.7.2.3). Catalysed by phosphoglycerate kinase: LV478_07955.
* 3-Phospho-D-glycerate <=> 3-Phosphonooxypyruvate. 3-Phospho-D-glycerate + NAD+ <=> 3-Phosphonooxypyruvate + NADH + H+ (R01513, EC 1.1.1.95). Catalysed by D-3-phosphoglycerate dehydrogenase / 2-oxoglutarate reductase: LV478_13015, serA (LV478_16270).
* L-Serine <=> Pyruvate. L-Serine <=> Pyruvate + Ammonia (R00220, EC 4.3.1.19). Catalysed by threonine dehydratase: LV478_17645.
* L-Serine <=> O-Phospho-L-serine. O-Phospho-L-serine + H2O <=> L-Serine + Orthophosphate (R00582, EC 3.1.3.3). Catalysed by phosphoserine phosphatase: serB (LV478_05180).
* O-Phospho-L-serine <=> 3-Phosphonooxypyruvate. O-Phospho-L-serine + 2-Oxoglutarate <=> 3-Phosphonooxypyruvate + L-Glutamate (R04173, EC 2.6.1.52). Catalysed by phosphoserine aminotransferase: LV478_08135.
* L-Cystathionine <=> L-Homocysteine. L-Cystathionine + H2O <=> L-Homocysteine + Ammonia + Pyruvate (R01286, EC 4.4.1.13). Catalysed by cysteine-S-conjugate beta-lyase: metC (LV478_15255).
* L-Homocysteine <=> L-Methionine. 5-Methyltetrahydrofolate + L-Homocysteine <=> Tetrahydrofolate + L-Methionine (R00946, EC 2.1.1.13). Catalysed by 5-methyltetrahydrofolate--homocysteine methyltransferase: metH (LV478_06595).
* 2-(2'-Methylthio)ethylmalic acid <=> 3-(2'-Methylthio)ethylmalic acid (R08620, EC 4.2.1.170). Catalysed by 3-isopropylmalate/(R)-2-methylmalate dehydratase large subunit: leuC.
* 2-Oxo-5-methylthiopentanoic acid <=> Homomethionine. 2-Oxo-5-methylthiopentanoic acid + L-Amino acid <=> Homomethionine + 2-Oxo acid (R08622, EC 2.6.1.-). Catalysed by branched-chain amino acid aminotransferase: LV478_06480.
* D-Glycerate <=> 2-Phospho-D-glycerate. D-Glycerate + ATP <=> 2-Phospho-D-glycerate + ADP (R08572, EC 2.7.1.165). Catalysed by glycerate 2-kinase: LV478_08000.
* 2-Phospho-D-glycerate <=> Phosphoenolpyruvate. 2-Phospho-D-glycerate <=> Phosphoenolpyruvate + H2O (R00658, EC 4.2.1.11). Catalysed by enolase 1/2/3: eno (LV478_16005).
* 2-Phospho-D-glycerate <=> 3-Phospho-D-glycerate (R01518, EC 5.4.2.12). Catalysed by 2,3-bisphosphoglycerate-independent phosphoglycerate mutase: gpmI (LV478_17660).
* Ammonia <=> Carbamoyl phosphate. ATP + Ammonia + HCO3- <=> ADP + Carbamoyl phosphate + H2O (R00150, EC 2.7.2.2). Catalysed by carbamate kinase: LV478_11305.
* Ammonia <=> L-Glutamine. L-Glutamine + H2O <=> L-Glutamate + Ammonia (R00256, EC 3.5.1.2, 6.3.5.5). Catalysed by carbamoyl-phosphate synthase large subunit: carB; carbamoyl-phosphate synthase small subunit: carA; phosphoribosylformylglycinamidine synthase subunit PurQ / glutaminase: purQ (LV478_15205).
* L-Proline <=> (S)-1-Pyrroline-5-carboxylate. L-Proline + NAD+ <=> (S)-1-Pyrroline-5-carboxylate + NADH + H+ (R01248, EC 1.5.1.2). Catalysed by pyrroline-5-carboxylate reductase: proC (LV478_07265).
* L-Proline <=> (S)-1-Pyrroline-5-carboxylate. L-Proline + NADP+ <=> (S)-1-Pyrroline-5-carboxylate + NADPH + H+ (R01251, EC 1.5.1.2). Catalysed by pyrroline-5-carboxylate reductase: proC.
* ATP + Glycerol <=> ADP + sn-Glycerol 3-phosphate (R00847, EC 2.7.1.30). Catalysed by glycerol kinase: glpK (LV478_12150).
* Phosphatidate <=> CDP-diacylglycerol. CDP-diacylglycerol + H2O <=> CMP + Phosphatidate (R01797, EC 3.6.1.26). Catalysed by CDP-diacylglycerol pyrophosphatase: LV478_12540.
* CDP-diacylglycerol <=> Phosphatidylserine. CDP-diacylglycerol + L-Serine <=> CMP + Phosphatidylserine (R01800, EC 2.7.8.8). Catalysed by CDP-diacylglycerol---serine O-phosphatidyltransferase: LV478_17490.
* Phosphatidylserine <=> Phosphatidylethanolamine. Phosphatidylserine <=> Phosphatidylethanolamine + CO2 (R02055, EC 4.1.1.65). Catalysed by phosphatidylserine decarboxylase: LV478_17485.
* Phosphatidate <=> CDP-diacylglycerol. CTP + Phosphatidate <=> Diphosphate + CDP-diacylglycerol (R01799, EC 2.7.7.41). Catalysed by phosphatidate cytidylyltransferase: LV478_08545.
* Phosphatidate <=> 1-Acyl-sn-glycerol 3-phosphate. Phosphatidate + CoA <=> 1-Acyl-sn-glycerol 3-phosphate + Acyl-CoA (R02241, EC 2.3.1.51). Catalysed by 1-acyl-sn-glycerol-3-phosphate acyltransferase: LV478_17465.
* Phosphatidylcholine <=> 1,2-Diacyl-sn-glycerol. Phosphatidylcholine + H2O <=> 1,2-Diacyl-sn-glycerol + Choline phosphate (R01312, EC 3.1.4.3). Catalysed by phospholipase C: LV478_01640, LV478_14170.
* Phosphatidylethanolamine <=> 1,2-Diacyl-sn-glycerol. Phosphatidylethanolamine + H2O <=> 1,2-Diacyl-sn-glycerol + Ethanolamine phosphate (R02052, EC 3.1.4.3). Catalysed by phospholipase C: LV478_01640, LV478_14170.
* Phosphatidylethanolamine <=> Phosphatidyl-N-methylethanolamine. S-Adenosyl-L-methionine + Phosphatidylethanolamine <=> S-Adenosyl-L-homocysteine + Phosphatidyl-N-methylethanolamine (R02056, EC 2.1.1.17). Catalysed by phosphatidylethanolamine/phosphatidyl-N-methylethanolamine N-methyltransferase: LV478_08755.
* Phosphatidyl-N-methylethanolamine <=> Phosphatidyl-N-dimethylethanolamine. S-Adenosyl-L-methionine + Phosphatidyl-N-methylethanolamine <=> S-Adenosyl-L-homocysteine + Phosphatidyl-N-dimethylethanolamine (R03424, EC 2.1.1.71). Catalysed by phosphatidylethanolamine/phosphatidyl-N-methylethanolamine N-methyltransferase: LV478_08755.
* Phosphatidyl-N-dimethylethanolamine <=> Phosphatidylcholine. S-Adenosyl-L-methionine + Phosphatidyl-N-dimethylethanolamine <=> S-Adenosyl-L-homocysteine + Phosphatidylcholine (R01320, EC 2.1.1.71). Catalysed by phosphatidylethanolamine/phosphatidyl-N-methylethanolamine N-methyltransferase: LV478_08755.
* ADP <=> ATP. ATP + NDP <=> ADP + Nucleoside triphosphate (R00331, EC 2.7.4.6). Catalysed by nucleoside-diphosphate kinase: ndk (LV478_09070).
* L-Glutamate 5-semialdehyde <=> L-Glutamyl 5-phosphate. L-Glutamate 5-semialdehyde + Orthophosphate + NADP+ <=> L-Glutamyl 5-phosphate + NADPH + H+ (R03313, EC 1.2.1.41). Catalysed by glutamate-5-semialdehyde dehydrogenase: LV478_07330.
* N-Acetyl-L-glutamate 5-semialdehyde <=> N-Acetyl-L-glutamate 5-phosphate. N-Acetyl-L-glutamate 5-semialdehyde + Orthophosphate + NADP+ <=> N-Acetyl-L-glutamate 5-phosphate + NADPH + H+ (R03443, EC 1.2.1.38). Catalysed by N-acetyl-gamma-glutamyl-phosphate reductase: argC (LV478_08125).
* L-Ornithine <=> Putrescine. L-Ornithine <=> Putrescine + CO2 (R00670, EC 4.1.1.17). Catalysed by ornithine decarboxylase: LV478_06095.
* S-Adenosylmethioninamine + Putrescine <=> Spermidine. S-Adenosylmethioninamine + Putrescine <=> 5'-Methylthioadenosine + Spermidine (R01920, EC 2.5.1.16). Catalysed by spermidine synthase: speE (LV478_07875).
* sn-Glycerol 3-phosphate <=> Glycerone phosphate. sn-Glycerol 3-phosphate + NAD+ <=> Glycerone phosphate + NADH + H+ (R00842, EC 1.1.1.94). Catalysed by glycerol-3-phosphate dehydrogenase (NAD(P)+): LV478_08830.
* sn-Glycerol 3-phosphate <=> Glycerone phosphate. sn-Glycerol 3-phosphate + NADP+ <=> Glycerone phosphate + NADPH + H+ (R00844, EC 1.1.1.94). Catalysed by glycerol-3-phosphate dehydrogenase (NAD(P)+): LV478_08830.
* sn-Glycerol 3-phosphate <=> Glycerone phosphate. sn-Glycerol 3-phosphate + FAD <=> Glycerone phosphate + FADH2 (R00848, EC 1.1.5.3). Catalysed by glycerol-3-phosphate dehydrogenase: glpD (LV478_12145).
* sn-Glycerol 3-phosphate <=> 1-Acyl-sn-glycerol 3-phosphate. Acyl phosphate + sn-Glycerol 3-phosphate <=> 1-Acyl-sn-glycerol 3-phosphate + Orthophosphate (R12241, EC 2.3.1.275). Catalysed by acyl phosphate:glycerol-3-phosphate acyltransferase: plsY (LV478_03285).
* D-Ribulose 5-phosphate <=> D-Xylulose 5-phosphate (R01529, EC 5.1.3.1). Catalysed by ribulose-phosphate 3-epimerase: rpe (LV478_07595).
* 2-Polyprenyl-6-methoxyphenol <=> 2-Polyprenyl-6-methoxy-1,4-benzoquinone. 2-Polyprenyl-6-methoxyphenol + Oxygen <=> 2-Polyprenyl-6-methoxy-1,4-benzoquinone + H2O (R08773, EC 1.14.13.-). Catalysed by 2-octaprenyl-6-methoxyphenol hydroxylase: LV478_07735.
* 2-Polyprenyl-6-methoxy-1,4-benzoquinone <=> 2-Polyprenyl-3-methyl-6-methoxy-1,4-benzoquinone. 2-Polyprenyl-6-methoxy-1,4-benzoquinone + S-Adenosyl-L-methionine <=> 2-Polyprenyl-3-methyl-6-methoxy-1,4-benzoquinone + S-Adenosyl-L-homocysteine (R08774). Catalysed by demethylmenaquinone methyltransferase / 2-methoxy-6-polyprenyl-1,4-benzoquinol methylase: LV478_10230.
* D-Fructose 1,6-bisphosphate <=> Glycerone phosphate + D-Glyceraldehyde 3-phosphate (R01068, EC 4.1.2.13). Catalysed by fructose-bisphosphate aldolase, class I: LV478_13450; fructose-bisphosphate aldolase, class II: fbaA (LV478_12160).
* D-Glyceraldehyde 3-phosphate <=> Glycerone phosphate (R01015, EC 5.3.1.1). Catalysed by triosephosphate isomerase (TIM): tpiA (LV478_15085).
* D-Glyceraldehyde 3-phosphate <=> 3-Phospho-D-glyceroyl phosphate. D-Glyceraldehyde 3-phosphate + Orthophosphate + NAD+ <=> 3-Phospho-D-glyceroyl phosphate + NADH + H+ (R01061, EC 1.2.1.12). Catalysed by glyceraldehyde 3-phosphate dehydrogenase (phosphorylating): gap (LV478_07960).
* D-Glyceraldehyde 3-phosphate + D-Fructose 6-phosphate <=> D-Erythrose 4-phosphate + D-Xylulose 5-phosphate. D-Fructose 6-phosphate + D-Glyceraldehyde 3-phosphate <=> D-Erythrose 4-phosphate + D-Xylulose 5-phosphate (R01067, EC 2.2.1.1). Catalysed by transketolase: tkt (LV478_02595), tkt (LV478_06800), LV478_07965.
* D-Glyceraldehyde 3-phosphate + Sedoheptulose 7-phosphate <=> D-Xylulose 5-phosphate + D-Ribose 5-phosphate. Sedoheptulose 7-phosphate + D-Glyceraldehyde 3-phosphate <=> D-Ribose 5-phosphate + D-Xylulose 5-phosphate (R01641, EC 2.2.1.1). Catalysed by transketolase: tkt, LV478_07965.
* D-Ribose 5-phosphate <=> 5-Phospho-alpha-D-ribose 1-diphosphate. ATP + D-Ribose 5-phosphate <=> AMP + 5-Phospho-alpha-D-ribose 1-diphosphate (R01049, EC 2.7.6.1). Catalysed by ribose-phosphate pyrophosphokinase: LV478_07305.
* D-Ribose 5-phosphate <=> D-Ribulose 5-phosphate (R01056, EC 5.3.1.6). Catalysed by ribose 5-phosphate isomerase A: rpiA (LV478_02565), rpiA (LV478_06835).
* D-Glyceraldehyde 3-phosphate + Sedoheptulose 7-phosphate <=> D-Erythrose 4-phosphate + D-Fructose 6-phosphate. Sedoheptulose 7-phosphate + D-Glyceraldehyde 3-phosphate <=> D-Erythrose 4-phosphate + D-Fructose 6-phosphate (R08575, EC 2.2.1.2). Catalysed by transaldolase / glucose-6-phosphate isomerase: LV478_02590, LV478_06805.
* D-Fructose 6-phosphate <=> D-Fructose 1,6-bisphosphate. D-Fructose 1,6-bisphosphate + H2O <=> D-Fructose 6-phosphate + Orthophosphate (R00762, EC 3.1.3.11). Catalysed by fructose-1,6-bisphosphatase II / sedoheptulose-1,7-bisphosphatase: glpX (LV478_12155).
* 2-Oxoadipate <=> Glutaryl-CoA. 2-Oxoadipate + CoA + NAD+ <=> Glutaryl-CoA + CO2 + NADH + H+ (R01933, EC 1.2.1.-). Catalysed by dihydrolipoyl dehydrogenase: lpdA; 2-oxoglutarate dehydrogenase E2 component (dihydrolipoamide succinyltransferase): odhB.
* Indole <=> L-Tryptophan. L-Serine + Indole <=> L-Tryptophan + H2O (R00674, EC 4.2.1.20). Catalysed by tryptophan synthase alpha chain: trpA; tryptophan synthase beta chain: trpB.
* S-Adenosyl-L-methionine <=> S-Adenosylmethioninamine. S-Adenosyl-L-methionine + H+ <=> S-Adenosylmethioninamine + CO2 (R00178, EC 4.1.1.50). Catalysed by S-adenosylmethionine decarboxylase: speD (LV478_07870).
* Prephenate <=> 3-(4-Hydroxyphenyl)pyruvate. Prephenate + NAD+ <=> 3-(4-Hydroxyphenyl)pyruvate + CO2 + NADH + H+ (R01728, EC 1.3.1.12). Catalysed by cyclohexadieny/prephenate dehydrogenase: LV478_05340.
* Isocitrate <=> 2-Oxoglutarate. Isocitrate + NAD+ <=> 2-Oxoglutarate + CO2 + NADH + H+ (R00709, EC 1.1.1.41). Catalysed by isocitrate dehydrogenase (NAD+): LV478_09170.
* Isocitrate <=> Oxalosuccinate. Isocitrate + NADP+ <=> Oxalosuccinate + NADPH + H+ (R01899, EC 1.1.1.42). Catalysed by isocitrate dehydrogenase: LV478_04750.
* Oxalosuccinate <=> 2-Oxoglutarate. Oxalosuccinate <=> 2-Oxoglutarate + CO2 (R00268, EC 1.1.1.42). Catalysed by isocitrate dehydrogenase: LV478_04750.
* (S)-Malate <=> Oxaloacetate. (S)-Malate + Quinone <=> Oxaloacetate + Hydroquinone (R00361, EC 1.1.5.4). Catalysed by malate dehydrogenase (quinone): LV478_08485.
* (S)-Malate <=> Fumarate. (S)-Malate <=> Fumarate + H2O (R01082, EC 4.2.1.2). Catalysed by fumarate hydratase, class I: LV478_06680; fumarate hydratase, class II: fumC (LV478_04990).
* D-Glucose 1-phosphate <=> ADP-glucose. ADP-glucose + H2O <=> AMP + D-Glucose 1-phosphate (R00951, EC 3.6.1.21). Catalysed by ADP-sugar diphosphatase: LV478_13220.
* D-Glucose 1-phosphate <=> alpha-D-Glucose 6-phosphate (R00959, EC 5.4.2.2). Catalysed by phosphoglucomutase: pgm (LV478_16345).
* alpha-D-Glucose 6-phosphate <=> beta-D-Glucose 6-phosphate (R02739, EC 5.3.1.9). Catalysed by transaldolase / glucose-6-phosphate isomerase: LV478_02590, LV478_06805.
* beta-D-Glucose 6-phosphate <=> D-Glucono-1,5-lactone 6-phosphate. beta-D-Glucose 6-phosphate + NADP+ <=> D-Glucono-1,5-lactone 6-phosphate + NADPH + H+ (R02736, EC 1.1.1.363, 1.1.1.49). Catalysed by glucose-6-phosphate 1-dehydrogenase: zwf (LV478_02580), zwf (LV478_06325), zwf (LV478_06815), zwf (LV478_16585).
* D-Glucono-1,5-lactone 6-phosphate <=> 6-Phospho-D-gluconate. D-Glucono-1,5-lactone 6-phosphate + H2O <=> 6-Phospho-D-gluconate (R02035, EC 3.1.1.31). Catalysed by 6-phosphogluconolactonase: pgl (LV478_02570), pgl (LV478_06830); 6-phosphogluconolactonase: LV478_16105.
* 6-Phospho-D-gluconate <=> D-Ribulose 5-phosphate. 6-Phospho-D-gluconate + NADP+ <=> D-Ribulose 5-phosphate + CO2 + NADPH + H+ (R01528, EC 1.1.1.44). Catalysed by 6-phosphogluconate dehydrogenase: gnd (LV478_02585), gnd (LV478_06810).
* 6-Phospho-D-gluconate <=> D-Ribulose 5-phosphate. 6-Phospho-D-gluconate + NAD+ <=> D-Ribulose 5-phosphate + CO2 + NADH + H+ (R10221, EC 1.1.1.343). Catalysed by 6-phosphogluconate dehydrogenase: gnd.
* beta-D-Glucose 6-phosphate <=> D-Glucono-1,5-lactone 6-phosphate. beta-D-Glucose 6-phosphate + NAD+ <=> D-Glucono-1,5-lactone 6-phosphate + NADH + H+ (R10907, EC 1.1.1.363). Catalysed by glucose-6-phosphate 1-dehydrogenase: zwf.
* alpha-D-Glucose 6-phosphate <=> beta-D-Fructose 6-phosphate (R02740, EC 5.3.1.9). Catalysed by transaldolase / glucose-6-phosphate isomerase: LV478_02590, LV478_06805.
* alpha-D-Glucose 6-phosphate <=> D-Fructose 6-phosphate (R13199, EC 5.3.1.9). Catalysed by transaldolase / glucose-6-phosphate isomerase: LV478_02590, LV478_06805.
* D-Glucose 1-phosphate <=> D-Glucose 6-phosphate (R08639, EC 5.4.2.2). Catalysed by phosphoglucomutase: pgm.
* D-Glucose 6-phosphate <=> D-Glucose. ATP + D-Glucose <=> ADP + D-Glucose 6-phosphate (R00299, EC 2.7.1.2). Catalysed by glucokinase: glk (LV478_09355).
* D-Glucono-1,5-lactone <=> D-Gluconic acid. D-Glucono-1,5-lactone + H2O <=> D-Gluconic acid (R01519, EC 3.1.1.17). Catalysed by gluconolactonase: LV478_04985.
* D-Gluconic acid <=> 6-Phospho-D-gluconate. ATP + D-Gluconic acid <=> ADP + 6-Phospho-D-gluconate (R01737, EC 2.7.1.12). Catalysed by gluconokinase: LV478_06840, LV478_17340.
* D-Glucose <=> D-Glucono-1,5-lactone. D-Glucose + Ubiquinone <=> D-Glucono-1,5-lactone + Ubiquinol (R06620, EC 1.1.5.2). Catalysed by quinoprotein glucose dehydrogenase: LV478_13350, LV478_15980.
* D-Glucose 6-phosphate <=> D-Fructose 6-phosphate (R00771, EC 5.3.1.9). Catalysed by transaldolase / glucose-6-phosphate isomerase: LV478_02590, LV478_06805.
* 1D-myo-Inositol 3-phosphate <=> myo-Inositol. 1D-myo-Inositol 3-phosphate + H2O <=> myo-Inositol + Orthophosphate (R01187, EC 3.1.3.25). Catalysed by myo-inositol-1(or 4)-monophosphatase: LV478_06910, LV478_10470.
* myo-Inositol <=> 2,4,6/3,5-Pentahydroxycyclohexanone. myo-Inositol + NAD+ <=> 2,4,6/3,5-Pentahydroxycyclohexanone + NADH + H+ (R01183, EC 1.1.1.18). Catalysed by myo-inositol 2-dehydrogenase / D-chiro-inositol 1-dehydrogenase: iolG (LV478_13050).
* Starch <=> D-Glucose 1-phosphate. Starch + Orthophosphate <=> Amylose + D-Glucose 1-phosphate (R02111, EC 2.4.1.1). Catalysed by glycogen phosphorylase: glgP (LV478_12595); 4-alpha-glucanotransferase: malQ (LV478_12620).
* alpha,alpha-Trehalose <=> D-Glucose. alpha,alpha-Trehalose + H2O <=> 2 D-Glucose (R00010, EC 3.2.1.28). Catalysed by alpha,alpha-trehalase: treF (LV478_05960).
* L-Homoserine <=> O-Succinyl-L-homoserine. Succinyl-CoA + L-Homoserine <=> CoA + O-Succinyl-L-homoserine (R01777, EC 2.3.1.46). Catalysed by homoserine O-acetyltransferase/O-succinyltransferase: LV478_16900.
* Succinate <=> Succinyl-CoA. ATP + Succinate + CoA <=> ADP + Orthophosphate + Succinyl-CoA (R00405, EC 6.2.1.5). Catalysed by succinyl-CoA synthetase alpha subunit: sucD (LV478_10405); succinyl-CoA synthetase beta subunit: sucC (LV478_10410).
* Succinate <=> Fumarate. Quinone + Succinate <=> Hydroquinone + Fumarate (R02164, EC 1.3.5.1). Catalysed by succinate dehydrogenase flavoprotein subunit: sdhA (LV478_06305); succinate dehydrogenase iron-sulfur subunit: LV478_06300; succinate dehydrogenase cytochrome b subunit: sdhC (LV478_06315); succinate dehydrogenase membrane anchor subunit: sdhD (LV478_06310).
* Succinate <=> Succinyl-CoA. Succinyl-CoA + Acetate <=> Acetyl-CoA + Succinate (R10343, EC 2.8.3.18). Catalysed by succinyl-CoA:acetate CoA-transferase: LV478_15535.
* L-Threonine <=> 2-Oxobutanoate. L-Threonine <=> 2-Oxobutanoate + Ammonia (R00996, EC 4.3.1.19). Catalysed by threonine dehydratase: LV478_17645.
* Fe-coproporphyrin III <=> Coproporphyrin III. Fe-coproporphyrin III + 2 H+ <=> Coproporphyrin III + Fe2+ (R11329, EC 4.99.1.9). Catalysed by protoporphyrin/coproporphyrin ferrochelatase: hemH.
* Aminofructose 6-phosphate <=> Iminoerythrose 4-phosphate. Aminofructose 6-phosphate + D-Ribose 5-phosphate <=> Iminoerythrose 4-phosphate + Sedoheptulose 7-phosphate (R06590, EC 2.2.1.1). Catalysed by transketolase: tkt, LV478_07965.
* AMP <=> ADP. ATP + AMP <=> 2 ADP (R00127, EC 2.7.4.3). Catalysed by adenylate kinase: LV478_17825.
* IMP <=> 1-(5'-Phosphoribosyl)-5-formamido-4-imidazolecarboxamide. IMP + H2O <=> 1-(5'-Phosphoribosyl)-5-formamido-4-imidazolecarboxamide (R01127, EC 3.5.4.10). Catalysed by phosphoribosylaminoimidazolecarboxamide formyltransferase / IMP cyclohydrolase: purH (LV478_05540).
* IMP <=> Xanthosine 5'-phosphate. IMP + NAD+ + H2O <=> Xanthosine 5'-phosphate + NADH + H+ (R01130, EC 1.1.1.205). Catalysed by IMP dehydrogenase: guaB (LV478_15425).
* Xanthosine 5'-phosphate <=> Xanthine. Xanthosine 5'-phosphate + Diphosphate <=> Xanthine + 5-Phospho-alpha-D-ribose 1-diphosphate (R02142, EC 2.4.2.22). Catalysed by xanthine phosphoribosyltransferase: gpt (LV478_16775).
* L-Asparagine <=> L-Aspartate. L-Asparagine + H2O <=> L-Aspartate + Ammonia (R00485, EC 3.5.1.1). Catalysed by L-asparaginase: LV478_18345.
* Sulfate <=> Adenylyl sulfate. ATP + Sulfate <=> Diphosphate + Adenylyl sulfate (R00529, EC 2.7.7.4). Catalysed by bifunctional enzyme CysN/CysC: cysC (LV478_15850); sulfate adenylyltransferase subunit 2: LV478_15855.
* Ethanol <=> Acetaldehyde. Ethanol + NADP+ <=> Acetaldehyde + NADPH + H+ (R00746, EC 1.1.1.2). Catalysed by alcohol dehydrogenase (NADP+): LV478_11315.
* Ethanol <=> Acetaldehyde. Ethanol + NAD+ <=> Acetaldehyde + NADH + H+ (R00754, EC 1.1.1.1). Catalysed by S-(hydroxymethyl)glutathione dehydrogenase / alcohol dehydrogenase: LV478_15595; alcohol dehydrogenase, propanol-preferring: LV478_07130, LV478_14455, adhP (LV478_15260).
* 5-Phosphoribosylamine <=> 5-Phospho-alpha-D-ribose 1-diphosphate. 5-Phosphoribosylamine + Diphosphate + L-Glutamate <=> L-Glutamine + 5-Phospho-alpha-D-ribose 1-diphosphate + H2O (R01072, EC 2.4.2.14). Catalysed by amidophosphoribosyltransferase: purF (LV478_06580).
* L-Leucine <=> 4-Methyl-2-oxopentanoate. L-Leucine + 2-Oxoglutarate <=> 4-Methyl-2-oxopentanoate + L-Glutamate (R01090, EC 2.6.1.42). Catalysed by branched-chain amino acid aminotransferase: LV478_06480.
* alpha-D-Glucose <=> beta-D-Glucose (R01602, EC 5.1.3.3). Catalysed by aldose 1-epimerase: LV478_04685, LV478_08735.
* beta-D-Glucose <=> beta-D-Glucose 6-phosphate. ATP + beta-D-Glucose <=> ADP + beta-D-Glucose 6-phosphate (R01600, EC 2.7.1.2). Catalysed by glucokinase: glk.
* Apo-[acyl-carrier protein] <=> Acyl-carrier protein. CoA + Apo-[acyl-carrier protein] <=> Adenosine 3',5'-bisphosphate + Acyl-carrier protein (R01625, EC 2.7.8.7). Catalysed by holo-[acyl-carrier protein] synthase: acpS (LV478_08510).
* alpha-D-Glucose <=> alpha-D-Glucose 6-phosphate. ATP + alpha-D-Glucose <=> ADP + alpha-D-Glucose 6-phosphate (R01786, EC 2.7.1.2). Catalysed by glucokinase: glk.
* N-Acetylornithine <=> N-Acetyl-L-glutamate 5-semialdehyde. N-Acetylornithine + 2-Oxoglutarate <=> N-Acetyl-L-glutamate 5-semialdehyde + L-Glutamate (R02283, EC 2.6.1.11). Catalysed by acetylornithine/N-succinyldiaminopimelate aminotransferase: LV478_03405.
* Prunasin <=> Mandelonitrile. Prunasin + H2O <=> Mandelonitrile + D-Glucose (R02558, EC 3.2.1.21). Catalysed by beta-glucosidase: LV478_07555, bglX.
* (R,R)-Butane-2,3-diol <=> (R)-Acetoin. (R,R)-Butane-2,3-diol + NAD+ <=> (R)-Acetoin + NADH + H+ (R02946, EC 1.1.1.4). Catalysed by meso-butanediol dehydrogenase / (S,S)-butanediol dehydrogenase / diacetyl reductase: LV478_11515.
* Prunasin <=> Amygdalin. Prunasin + D-Glucose <=> Amygdalin + H2O (R02985, EC 3.2.1.21). Catalysed by beta-glucosidase: LV478_07555, bglX.
* (S,S)-Butane-2,3-diol <=> (S)-Acetoin. (S,S)-Butane-2,3-diol + NAD+ <=> (S)-Acetoin + NADH + H+ (R03707, EC 1.1.1.76). Catalysed by meso-butanediol dehydrogenase / (S,S)-butanediol dehydrogenase / diacetyl reductase: LV478_11515.
* 5-Phosphoribosylamine <=> 5'-Phosphoribosylglycinamide. ATP + 5-Phosphoribosylamine + Glycine <=> ADP + Orthophosphate + 5'-Phosphoribosylglycinamide (R04144, EC 6.3.4.13). Catalysed by phosphoribosylamine---glycine ligase: purD (LV478_06545).
* 5'-Phosphoribosylglycinamide <=> 5'-Phosphoribosyl-N-formylglycinamide. 10-Formyltetrahydrofolate + 5'-Phosphoribosylglycinamide <=> Tetrahydrofolate + 5'-Phosphoribosyl-N-formylglycinamide (R04325, EC 2.1.2.2). Catalysed by phosphoribosylglycinamide formyltransferase 1: purN (LV478_09075).
* 5'-Phosphoribosyl-N-formylglycinamide <=> 2-(Formamido)-N1-(5'-phosphoribosyl)acetamidine. ATP + 5'-Phosphoribosyl-N-formylglycinamide + L-Glutamine + H2O <=> ADP + Orthophosphate + 2-(Formamido)-N1-(5'-phosphoribosyl)acetamidine + L-Glutamate (R04463, EC 6.3.5.3). Catalysed by phosphoribosylformylglycinamidine synthase subunit PurS: purS (LV478_15195); phosphoribosylformylglycinamidine synthase subunit PurQ / glutaminase: purQ; phosphoribosylformylglycinamidine synthase subunit PurL: purL (LV478_15210).
* 2-(Formamido)-N1-(5'-phosphoribosyl)acetamidine <=> Aminoimidazole ribotide. ATP + 2-(Formamido)-N1-(5'-phosphoribosyl)acetamidine <=> ADP + Orthophosphate + Aminoimidazole ribotide (R04208, EC 6.3.3.1). Catalysed by phosphoribosylformylglycinamidine cyclo-ligase: purM (LV478_09080).
* Aminoimidazole ribotide <=> 5-Carboxyamino-1-(5-phospho-D-ribosyl)imidazole. ATP + Aminoimidazole ribotide + HCO3- <=> ADP + Orthophosphate + 5-Carboxyamino-1-(5-phospho-D-ribosyl)imidazole (R07404, EC 6.3.4.18). Catalysed by 5-(carboxyamino)imidazole ribonucleotide synthase: LV478_09210.
* 5-Carboxyamino-1-(5-phospho-D-ribosyl)imidazole <=> 1-(5-Phospho-D-ribosyl)-5-amino-4-imidazolecarboxylate (R07405, EC 5.4.99.18). Catalysed by 5-(carboxyamino)imidazole ribonucleotide mutase: purE (LV478_09215).
* 1-(5-Phospho-D-ribosyl)-5-amino-4-imidazolecarboxylate <=> 1-(5'-Phosphoribosyl)-5-amino-4-(N-succinocarboxamide)-imidazole. ATP + 1-(5-Phospho-D-ribosyl)-5-amino-4-imidazolecarboxylate + L-Aspartate <=> ADP + Orthophosphate + 1-(5'-Phosphoribosyl)-5-amino-4-(N-succinocarboxamide)-imidazole (R04591, EC 6.3.2.6). Catalysed by phosphoribosylaminoimidazole-succinocarboxamide synthase: LV478_15190.
* 1-(5'-Phosphoribosyl)-5-amino-4-(N-succinocarboxamide)-imidazole <=> 1-(5'-Phosphoribosyl)-5-amino-4-imidazolecarboxamide. 1-(5'-Phosphoribosyl)-5-amino-4-(N-succinocarboxamide)-imidazole <=> Fumarate + 1-(5'-Phosphoribosyl)-5-amino-4-imidazolecarboxamide (R04559, EC 4.3.2.2). Catalysed by adenylosuccinate lyase: purB (LV478_15180).
* 1-(5'-Phosphoribosyl)-5-amino-4-imidazolecarboxamide <=> 1-(5'-Phosphoribosyl)-5-formamido-4-imidazolecarboxamide. 10-Formyltetrahydrofolate + 1-(5'-Phosphoribosyl)-5-amino-4-imidazolecarboxamide <=> Tetrahydrofolate + 1-(5'-Phosphoribosyl)-5-formamido-4-imidazolecarboxamide (R04560, EC 2.1.2.3). Catalysed by phosphoribosylaminoimidazolecarboxamide formyltransferase / IMP cyclohydrolase: purH.
* 2-Octaprenyl-6-methoxy-1,4-benzoquinone <=> 2-Octaprenyl-3-methyl-6-methoxy-1,4-benzoquinone. 2-Octaprenyl-6-methoxy-1,4-benzoquinone + S-Adenosyl-L-methionine <=> 2-Octaprenyl-3-methyl-6-methoxy-1,4-benzoquinone + S-Adenosyl-L-homocysteine (R04990). Catalysed by demethylmenaquinone methyltransferase / 2-methoxy-6-polyprenyl-1,4-benzoquinol methylase: LV478_10230.
* 2-Octaprenyl-3-methyl-5-hydroxy-6-methoxy-1,4-benzoquinone <=> Ubiquinone-8. 2-Octaprenyl-3-methyl-5-hydroxy-6-methoxy-1,4-benzoquinone + S-Adenosyl-L-methionine <=> Ubiquinone-8 + S-Adenosyl-L-homocysteine (R05614, EC 2.1.1.64). Catalysed by 2-polyprenyl-6-hydroxyphenyl methylase / 3-demethylubiquinone-9 3-methyltransferase: ubiG.
* Diplopterol <=> Squalene. Squalene + H2O <=> Diplopterol (R07323, EC 4.2.1.129). Catalysed by squalene-hopene/tetraprenyl-beta-curcumene cyclase: shc (LV478_02470), shc (LV478_05305).
* Ethanol <=> Acetaldehyde. Ethanol + Ubiquinone <=> Acetaldehyde + Ubiquinol (R09479, EC 1.1.5.5). Catalysed by alcohol dehydrogenase (quinone), dehydrogenase subunit: LV478_08965; alcohol dehydrogenase (quinone), cytochrome c subunit: LV478_08960, LV478_18275.
* meso-2,3-Butanediol <=> (R)-Acetoin. meso-2,3-Butanediol + NAD+ <=> (R)-Acetoin + NADH + H+ (R10505, EC 1.1.1.-). Catalysed by meso-butanediol dehydrogenase / (S,S)-butanediol dehydrogenase / diacetyl reductase: LV478_11515.
* UDP-glucose <=> D-Glucose 1-phosphate. UTP + D-Glucose 1-phosphate <=> Diphosphate + UDP-glucose (R00289, EC 2.7.7.9). Catalysed by UTP--glucose-1-phosphate uridylyltransferase: galU (LV478_16150).
* D-Fructose <=> D-Fructose 6-phosphate. ATP + D-Fructose <=> ADP + D-Fructose 6-phosphate (R00760, EC 2.7.1.4). Catalysed by fructokinase: LV478_15660.
* Sucrose <=> D-Fructose. Sucrose + H2O <=> D-Fructose + D-Glucose (R00801, EC 3.2.1.26). Catalysed by beta-fructofuranosidase: LV478_16275.
* UDP-glucose <=> alpha,alpha'-Trehalose 6-phosphate. UDP-glucose + alpha-D-Glucose 6-phosphate <=> UDP + alpha,alpha'-Trehalose 6-phosphate (R02737, EC 2.4.1.15). Catalysed by trehalose 6-phosphate synthase: LV478_07180, LV478_09275.
* alpha,alpha'-Trehalose 6-phosphate <=> alpha,alpha-Trehalose. alpha,alpha'-Trehalose 6-phosphate + H2O <=> alpha,alpha-Trehalose + Orthophosphate (R02778, EC 3.1.3.12). Catalysed by trehalose 6-phosphate phosphatase: otsB (LV478_07175).
* Prephytoene diphosphate <=> all-trans-Phytoene + Diphosphate (R07270, EC 2.5.1.32). Catalysed by 15-cis-phytoene synthase: LV478_08470.
* Enzyme N6-(dihydrolipoyl)lysine + NAD+ <=> Enzyme N6-(lipoyl)lysine + NADH + H+ (R07618, EC 1.8.1.4). Catalysed by dihydrolipoyl dehydrogenase: lpdA.

[Other genes on the map]
* ppdK (LV478_18385): pyruvate, phosphate dikinase [K01006; EC 2.7.9.1]
* LV478_03940: alpha-keto acid decarboxylase family protein [K01568; EC 4.1.1.1]
* plsX (LV478_17170): phosphate acyltransferase PlsX [K03621; EC 2.3.1.274]

[Modules complete in this genome]
* Valine/isoleucine biosynthesis, pyruvate => valine / 2-oxobutanoate => isoleucine (M00019)
* Cysteine biosynthesis, serine => cysteine (M00021)
* Shikimate pathway, phosphoenolpyruvate + erythrose-4P => chorismate (M00022)
* Tryptophan biosynthesis, chorismate => tryptophan (M00023)
* Histidine biosynthesis, PRPP => histidine (M00026)
* Threonine biosynthesis, aspartate => homoserine => threonine (M00018)
* Leucine biosynthesis, 2-oxoisovalerate => 2-oxoisocaproate (M00432)
* dTDP-L-Rha biosynthesis, Glc-1P => dTDP-L-Rha (M00793)
